Path2Models BMID000000142297: Glycine, serine and threonine metabolism
Organism: Arthrobacter sp. Rue61a
37 reactions and 51 genes.
The model assigns no subsystems; reactions are grouped by the KEGG pathway of their KEGG reaction, so a group may be only a fragment of its pathway. Arrows are two-way because the pipeline did not curate directions.

1. L-serine hydro-lyase (adding homocysteine; L-cystathionine-forming) (MNXR1363_i), EC 4.2.1.22
   H2O + L-cystathionine dizwitterion <=> homocysteine zwitterion + L-serine  (intracellular)
   Genes: ARUE_c31870 or ARUE_c37930

2. Trimethylaminoacetate:L-homosysteine S-methyltransferase (MNXR949_i), EC 2.1.1.5
   homocysteine zwitterion + betaine <=> N,N-dimethylglycine zwitterion + L-methionine zwitterion  (intracellular)
   Genes: ARUE_c19910 or ARUE_c32370

3. L-Serine:glyoxylate aminotransferase (MNXR5465_i), EC 2.6.1.45
   L-serine + glyoxylate <=> glycine + 3-hydroxypyruvate  (intracellular)
   Genes: ARUE_c36440 or ARUE_c11630 or ARUE_c39610 or ARUE_c41440

4. L-Allothreonine acetaldehyde-lyase (MNXR5056_i), EC 4.1.2.48, 4.1.2.49, 4.1.2.5
   glycine + acetaldehyde <=> L-allothreonine zwitterion  (intracellular)
   Genes: ARUE_c17040 or ARUE_c20470

5. sarcosine:oxygen oxidoreductase (demethylating) (MNXR4772_i), EC 1.5.3.1
   H2O + sarcosine + dioxygen <=> hydrogen peroxide + glycine + formaldehyde  (intracellular)
   Genes: ARUE_c39620 or ARUE_c39630 or ARUE_c39640 or ARUE_c39650

6. sarcosine:electron-transfer flavoprotein oxidoreductase (demethylating) (MNXR59169_i), EC 1.5.8.3
   H2O + Electron-transferring flavoprotein + sarcosine <=> a reduced electron-transfer flavoprotein + glycine + formaldehyde  (intracellular)
   Genes: ARUE_c39620 or ARUE_c39630 or ARUE_c39640 or ARUE_c39650

7. 5,10-Methylenetetrahydrofolate:glycine hydroxymethyltransferase (MNXR2619_i), EC 2.1.2.1
   (6R)-5,10-methylenetetrahydrofolate + H2O + glycine <=> L-serine + (6S)-5,6,7,8-tetrahydrofolate  (intracellular)
   Genes: ARUE_c11630 or ARUE_c39610 or ARUE_c41440 or ARUE_c09390 or ARUE_c41460

8. L-Serine:pyruvate aminotransferase (MNXR4896_i), EC 2.6.1.51
   pyruvate + L-serine <=> L-alanine zwitterion + 3-hydroxypyruvate  (intracellular)
   Genes: ARUE_c36440

9. O-phospho-L-serine phosphohydrolase (MNXR4486_i), EC 3.1.3.2, 3.1.3.26, 3.1.3.3, 3.1.3.8
   H2O + O-phospho-L-serine <=> L-serine + phosphate  (intracellular)
   Genes: ARUE_c22800

10. L-serine ammonia-lyase (MNXR4812_i), EC 4.2.1.13, 4.3.1.15, 4.3.1.17, 4.3.1.19
   NH4(+) + pyruvate <=> L-serine  (intracellular)
   Genes: ARUE_c09420 or ARUE_c39660 or ARUE_c41430 or ARUE_c12190 or ARUE_c38580

11. L-serine hydro-lyase [adding 1-C-(indol-3-yl)glycerol 3-phosphate; L-tryptophan and glyceraldehyde-3-phosphate-forming] (MNXR5139_i), EC 4.2.1.20
   H2O + D-glyceraldehyde 3-phosphate + L-tryptophan zwitterion <=> L-serine + (1S,2R)-1-C-(indol-3-yl)glycerol 3-phosphate(2-)  (intracellular)
   Genes: ARUE_c17420 or ARUE_c17430

12. L-serine hydro-lyase (adding hydrogen sulfide, L-cysteine-forming) (MNXR35532_i), EC 4.2.1.22, 4.4.1.1
   H2O + L-cysteine zwitterion <=> H(+) + L-serine + hydrogen sulfide  (intracellular)
   Genes: ARUE_c31870 or ARUE_c37930

13. S-aminomethyldihydrolipoylprotein:(6S)-tetrahydrofolate aminomethyltransferase (ammonia-forming) (MNXR55550_i), EC 2.1.2.10
   NH4(+) + dihydrolipoylprotein + (6R)-5,10-methylenetetrahydrofolate <=> (6S)-5,6,7,8-tetrahydrofolate + S(8)-aminomethyldihydrolipoylprotein  (intracellular)
   Genes: ARUE_c09390 or ARUE_c41460 or ARUE_c11630 or ARUE_c39610 or ARUE_c41440

14. glycine:lipoylprotein oxidoreductase (decarboxylating and acceptor-aminomethylating) (MNXR55549_i), EC 1.4.4.2
   CO(2) + S(8)-aminomethyldihydrolipoylprotein <=> glycine + lipoylprotein  (intracellular)
   Genes: ARUE_c09380 or ARUE_c41470

15. L-threonine acetaldehyde-lyase (glycine-forming) (MNXR5055_i), EC 4.1.2.48, 4.1.2.5
   glycine + acetaldehyde <=> L-threonine zwitterion  (intracellular)
   Genes: ARUE_c17040 or ARUE_c20470

16. L-threonine ammonia-lyase (2-oxobutanoate-forming) (MNXR5058_i), EC 4.3.1.19
   NH4(+) + 2-oxobutanoate <=> L-threonine zwitterion  (intracellular)
   Genes: ARUE_c12190 or ARUE_c38580

17. O-phospho-L-homoserine phosphate-lyase (adding water;L-threonine-forming) (MNXR5064_i), EC 4.2.3.1, 4.2.99.2
   O-phosphonato-L-homoserine(2-) + H2O <=> L-threonine zwitterion + phosphate  (intracellular)
   Genes: ARUE_c27670

18. L-threonine:NAD+ oxidoreductase (MNXR5057_i), EC 1.1.1.103
   2 H(+) + NADH(2-) + L-2-amino-3-oxobutanoate <=> L-threonine zwitterion + NAD(+)  (intracellular)
   Genes: ARUE_c13760 or ARUE_c20350

19. p-cumic alcohol:NAD+ oxidoreductase (MNXR946_i), EC 1.2.1.3, 1.2.1.8
   H2O + betaine aldehyde + NAD(+) <=> 2 H(+) + NADH(2-) + betaine  (intracellular)
   Genes: ARUE_c04840

20. p-Cumic alcohol:NADP+ oxidoreductase (MNXR947_i), EC 1.2.1.8
   H2O + betaine aldehyde + NADP(+) <=> 2 H(+) + betaine + NADPH  (intracellular)
   Genes: ARUE_c04840

21. 3-Phospho-D-glycerate:NAD+ 2-oxidoreductase (MNXR4184_i), EC 1.1.1.95
   H(+) + NADH(2-) + 3-phospho-hydroxypyruvate <=> 3-phospho-D-glycerate + NAD(+)  (intracellular)
   Genes: ARUE_c18040 or ARUE_c26610

22. 2-Phospho-D-glycerate 2,3-phosphomutase (MNXR4195_i), EC 5.4.2.1, 5.4.2.4
   3-phospho-D-glycerate <=> 2-phospho-D-glycerate  (intracellular)
   Genes: ARUE_c08450 or ARUE_c40420 or ARUE_c43210

23. ATP:(R)-glycerate 3-phosphotransferase (MNXR2756_i), EC 2.7.1.31
   H(+) + 3-phospho-D-glycerate + ADP <=> D-glycerate + ATP  (intracellular)
   Genes: ARUE_c00670 or ARUE_c36350 or ARUE_c42800

24. L-Homoserine:NAD+ oxidoreductase (MNXR3044_i), EC 1.1.1.3
   H(+) + NADH(2-) + L-aspartate 4-semialdehyde <=> L-homoserine zwitterion + NAD(+)  (intracellular)
   Genes: ARUE_c27680

25. ATP:L-homoserine O-phosphotransferase (MNXR3047_i), EC 2.7.1.39
   H(+) + O-phosphonato-L-homoserine(2-) + ADP <=> ATP + L-homoserine zwitterion  (intracellular)
   Genes: ARUE_c27660

26. L-homoserine:NADP+ oxidoreductase (MNXR3045_i), EC 1.1.1.3
   H(+) + L-aspartate 4-semialdehyde + NADPH <=> L-homoserine zwitterion + NADP(+)  (intracellular)
   Genes: ARUE_c27680

27. L-Aspartate-4-semialdehyde:NADP+ oxidoreductase (phosphorylating) (MNXR832_i), EC 1.2.1.11
   H(+) + 4-phosphonato-L-aspartic acid(2-) + NADPH <=> L-aspartate 4-semialdehyde + NADP(+) + phosphate  (intracellular)
   Genes: ARUE_c31430

28. dihydrolipoylprotein:NAD+ oxidoreductase (MNXR2572_i), EC 1.8.1.4
   H(+) + NADH(2-) + lipoylprotein <=> dihydrolipoylprotein + NAD(+)  (intracellular)
   Genes: ARUE_c07720 or ARUE_c13200 or ARUE_c16600

29. Acetyl-CoA:glycine C-acetyltransferase (MNXR2743_i), EC 2.3.1.29, 2.3.1.37
   H(+) + CoA + L-2-amino-3-oxobutanoate <=> acetyl-CoA(4-) + glycine  (intracellular)
   Genes: ARUE_c13770

30. Glycine:2-oxoglutarate aminotransferase (MNXR33777_i), EC 2.6.1.4, 2.6.1.44
   2-oxoglutarate + glycine <=> glyoxylate + L-glutamate  (intracellular)
   Genes: ARUE_c36440

31. 3-Phosphoserine:2-oxoglutarate aminotransferase (MNXR32268_i), EC 2.6.1.52
   2-oxoglutarate + O-phospho-L-serine <=> 3-phospho-hydroxypyruvate + L-glutamate  (intracellular)
   Genes: ARUE_c09680

32. Glycine:ferricytochrome-c oxidoreductase (deaminating) (MNXR14580_i), EC 1.4.2.1
   H2O + 2 ferricytochrome c + glycine <=> 2 H(+) + NH4(+) + 2 ferrocytochrome c + glyoxylate  (intracellular)
   Genes: ARUE_c36440

33. glycine:oxygen oxidoreductase (deaminating) (MNXR2774_i), EC 1.4.3.19, 1.4.3.3
   H2O + glycine + dioxygen <=> NH4(+) + hydrogen peroxide + glyoxylate  (intracellular)
   Genes: ARUE_c36440

34. aminoacetone:oxygen oxidoreductase(deaminating) (MNXR314_i), EC 1.4.3.21, 1.4.3.4
   NH4(+) + hydrogen peroxide + methylglyoxal <=> ammonioacetone + H2O + dioxygen  (intracellular)
   Genes: ARUE_c05480 or ARUE_c37570

35. ATP:L-aspartate 4-phosphotransferase (MNXR861_i), EC 2.7.2.4
   ATP + L-aspartate(1-) <=> 4-phosphonato-L-aspartic acid(2-) + ADP  (intracellular)
   Genes: ARUE_c06250

36. Creatine amidinohydrolase (MNXR7024_i), EC 3.5.3.3
   H2O + creatine zwitterion <=> urea + sarcosine  (intracellular)
   Genes: ARUE_c39580

37. L-2,4-diaminobutanoate carboxy-lyase (MNXR8729_i), EC 4.1.1.86
   H(+) + L-2,4-diazaniumylbutyrate <=> CO(2) + propane-1,3-diamine  (intracellular)
   Genes: ARUE_c02640

Genes: ARUE_c08450, ARUE_c40420, ARUE_c43210, ARUE_c04840, ARUE_c00670, ARUE_c36350, ARUE_c42800, ARUE_c36440, ARUE_c11630, ARUE_c39610, ARUE_c41440, ARUE_c18040, ARUE_c26610, ARUE_c31870, ARUE_c37930, ARUE_c17040, ARUE_c20470, ARUE_c06250, ARUE_c09680, ARUE_c39620, ARUE_c39630, ARUE_c39640, ARUE_c39650, ARUE_c22800, ARUE_c09390, ARUE_c41460, ARUE_c12190, ARUE_c38580, ARUE_c27670, ARUE_c13760, ARUE_c20350, ARUE_c13770, ARUE_c31430, ARUE_c09420, ARUE_c39660, ARUE_c41430, ARUE_c27660, ARUE_c09380, ARUE_c41470, ARUE_c27680, ARUE_c05480, ARUE_c37570, ARUE_c07720, ARUE_c13200, ARUE_c16600, ARUE_c39580, ARUE_c17420, ARUE_c17430, ARUE_c02640, ARUE_c19910, ARUE_c32370